Path2Models BMID000000140637: alpha-Linolenic acid metabolism
Organism: Flavobacterium johnsoniae (strain ATCC 17061 / DSM 2064 / UW101)
14 reactions and 7 genes.
The model assigns no subsystems; reactions are grouped by the KEGG pathway of their KEGG reaction, so a group may be only a fragment of its pathway. Arrows are two-way because the pipeline did not curate directions.

1. R07896 (MNXR60557_i), EC 1.3.3.6
   FADH2 + OPC4-trans-2-enoyl-CoA <=> OPC4-CoA + FAD  (intracellular)
   Genes: FJOH_RS17570

2. R07895 (MNXR17654_i), EC 2.3.1.16
   CoA + OPC6-3-ketoacyl-CoA <=> acetyl-CoA(4-) + OPC4-CoA  (intracellular)
   Genes: FJOH_RS24555

3. R07899 (MNXR17658_i), EC 2.3.1.16
   CoA + OPC4-3-ketoacyl-CoA <=> acetyl-CoA(4-) + jasmonoyl-CoA  (intracellular)
   Genes: FJOH_RS24555

4. R07891 (MNXR17650_i), EC 2.3.1.16
   CoA + OPC8-3-ketoacyl-CoA <=> acetyl-CoA(4-) + OPC6-CoA  (intracellular)
   Genes: FJOH_RS24555

5. R07892 (MNXR60556_i), EC 1.3.3.6
   FADH2 + OPC6-trans-2-enoyl-CoA <=> OPC6-CoA + FAD  (intracellular)
   Genes: FJOH_RS17570

6. R07888 (MNXR60555_i), EC 1.3.3.6
   FADH2 + OPC8-trans-2-enoyl-CoA <=> OPC8-CoA + FAD  (intracellular)
   Genes: FJOH_RS17570

7. R07859 (MNXR48832_i), EC 3.1.1.4
   alpha-linolenate + 1-acylglycerophosphocholine <=> a 1,2-diacyl-sn-glycero-3-phosphocholine + H2O  (intracellular)
   Genes: FJOH_RS23790

8. R07860 (MNXR60536_i), EC 3.1.1.32
   2-acylglycerophosphocholine + alpha-linolenate <=> a 1,2-diacyl-sn-glycero-3-phosphocholine + H2O  (intracellular)
   Genes: FJOH_RS23790

9. R07890 (MNXR17649_i), EC 1.1.1.211, 1.1.1.35
   H(+) + NADH(2-) + OPC8-3-ketoacyl-CoA <=> OPC8-3-hydroxyacyl-CoA + NAD(+)  (intracellular)
   Genes: MetaCyc_GIXN_4831_MONOMER

10. R07889 (MNXR17648_i), EC 4.2.1.17, 4.2.1.74
   H2O + OPC8-trans-2-enoyl-CoA <=> OPC8-3-hydroxyacyl-CoA  (intracellular)
   Genes: MetaCyc_GIXN_617_MONOMER or MetaCyc_GIXN_957_MONOMER or MetaCyc_GIXN_3167_MONOMER

11. R07894 (MNXR17653_i), EC 1.1.1.211, 1.1.1.35
   H(+) + NADH(2-) + OPC6-3-ketoacyl-CoA <=> OPC6-3-hydroxyacyl-CoA + NAD(+)  (intracellular)
   Genes: MetaCyc_GIXN_4831_MONOMER

12. R07893 (MNXR17652_i), EC 4.2.1.17, 4.2.1.74
   H2O + OPC6-trans-2-enoyl-CoA <=> OPC6-3-hydroxyacyl-CoA  (intracellular)
   Genes: MetaCyc_GIXN_617_MONOMER or MetaCyc_GIXN_957_MONOMER or MetaCyc_GIXN_3167_MONOMER

13. R07898 (MNXR17657_i), EC 1.1.1.211, 1.1.1.35
   H(+) + NADH(2-) + OPC4-3-ketoacyl-CoA <=> OPC4-3-hydroxyacyl-CoA + NAD(+)  (intracellular)
   Genes: MetaCyc_GIXN_4831_MONOMER

14. R07897 (MNXR17656_i), EC 4.2.1.17, 4.2.1.74
   H2O + OPC4-trans-2-enoyl-CoA <=> OPC4-3-hydroxyacyl-CoA  (intracellular)
   Genes: MetaCyc_GIXN_617_MONOMER or MetaCyc_GIXN_957_MONOMER or MetaCyc_GIXN_3167_MONOMER

Genes: FJOH_RS17570, FJOH_RS24555, FJOH_RS23790, MetaCyc_GIXN_4831_MONOMER, MetaCyc_GIXN_617_MONOMER, MetaCyc_GIXN_957_MONOMER, MetaCyc_GIXN_3167_MONOMER